One subsystem of AGORA2 Bacteroides ureolyticus DSM 20703, a genome-scale metabolic model of Bacteroides ureolyticus DSM 20703, version 2.01: 4 reactions and 4 genes.

reaction | equation | compartment | EC | gene rule | PMID
D-alanine transaminase | 2-Oxoglutarate + D-alanine <-> D-Glutamate + Pyruvate | cytosol | 2.6.1.21 | g.29563.CDS.1240 | -
glutamate racemase | D-Glutamate <-> L-glutamate | cytosol | 5.1.1.3 | g.29563.CDS.250 | -
Glutamine Synthetase | ATP + L-glutamate + Ammonium -> ADP + L-glutamine + proton + hydrogenphosphate | cytosol | 6.3.1.2 | 1121102.3.1554_18.peg | -
Glutamate Decarboxylase | L-glutamate + proton -> 4-Aminobutanoate + Carbon dioxide | cytosol | 4.1.1.15 | g.29563.CDS.658 | -

Subsystem: Glutamate metabolism